C_symbiosum (DriesClose/Validation-PaRMMoSaHN): 3,4-dichlorotoluene degradation
Organism: an organism or community that the file does not name
11 reactions and 1 gene.

reaction | equation | compartment | EC | gene rule | PMID
2-Chloro-2,5-dihydro-5-oxofuran-2-acetate lyase (decyclizing) | 2-Chloro-5-oxo-2,5-dihydrofuran-2-acetate <=> H+ + 3-Chloro-cis,cis-muconate | cytosol | 5.5.1.7 | NOEMGP_17180 | -
rxn06910 | 3-Chloro-cis,cis-muconate <=> Cl- + 4-Carboxymethylenebut-2-en-4-olide | cytosol | 5.5.1.7 | NOEMGP_17180 | -
rxn03693 | Cl- + trans-2-Chlorodienelactone <=> 2,5-Dichloro-cis,cis-muconate | cytosol | 5.5.1.7 | NOEMGP_17180 | -
2-chloro-2,5-dihydro-5-oxofuran-2-acetate lyase | 2,3,5-Trichloro-cis,cis-muconate <=> Cl- + 2,5-Dichloro-carboxymethylenebut-2-en-4-olide | cytosol | 5.5.1.7 | NOEMGP_17180 | -
2-chloro-2,5-dihydro-5-oxofuran-2-acetate lyase (decyclizing) | 2-Chloro-cis,cis-muconate <=> Cl- + trans-4-Carboxymethylenebut-2-en-4-olide | cytosol | 5.5.1.7 | NOEMGP_17180 | -
2,3,5-trichlorodienelactone lyase (decyclizing) | Tetrachloro-cis,cis-muconate <=> Cl- + 2,3,5-Trichlorodienelactone | cytosol | 5.5.1.7 | NOEMGP_17180 | -
chloromuconate cycloisomerase | 3,5-Dichloro-2-methylmuconolactone <=> H+ + Cl- + 3-Chloro-2-methyldienelactone | cytosol | 5.5.1.7 | NOEMGP_17180 | -
chloromuconate cycloisomerase | 3,5-Dichloro-2-methylmuconate <=> Cl- + 2-Chloro-5-methyl-cis-dienelactone | cytosol | 5.5.1.7 | NOEMGP_17180 | -
4-Methylmuconolactone lyase (decyclizing) | 4-Methylmuconolactone <=> H+ + 3-Methyl-cis,cis-muconate | cytosol | 5.5.1.7 | NOEMGP_17180 | -
5-fluoromuconolactone lyase (decyclizing) | H+ + 2-Fluoro-cis,cis-muconate => 5-Fluoromuconolactone | cytosol | 5.5.1.7 | NOEMGP_17180 | -
chloromuconate chloromuconate | H+ + 3,5-Dichloro-2-methylmuconate <=> 3,5-Dichloro-2-methylmuconolactone | cytosol | 5.5.1.7 | NOEMGP_17180 | -